One subsystem of Pseudomonas putida KT2440 merged with RP_model_1_4 (brsynth/rptools), a genome-scale metabolic model of Pseudomonas putida KT2440: 3 reactions and 3 genes.

1. R923AD9F1, EC 2.7.1.30
   ATP + glycerol → H(+) + sn-glycerol 3-phosphate + ADP  (cytoplasm)
   Genes: GLPK_PSEPK
   Rhea 21644, 21645; KEGG R00847; MetaNetX MNXR100348

2. R42D0EFCB, EC 1.1.1.94
   H(+) + NADPH + dihydroxyacetone phosphate ⇌ NADP(+) + sn-glycerol 3-phosphate  (cytoplasm)
   Genes: GPDA_PSEPK
   Rhea 11096, 11097; KEGG R00844; MetaNetX MNXR99877

3. RAD72B8F3, EC 1.1.5.3, 1.1.99.5
   H(+) + FAD + sn-glycerol 3-phosphate → FADH2 + dihydroxyacetone phosphate  (cytoplasm)
   Genes: Q88NY0_PSEPK
   Rhea 31283, 31284; KEGG R00848; MetaNetX MNXR99875

Genes: GPDA_PSEPK, GLPK_PSEPK, Q88NY0_PSEPK

Subsystem: seed:Glycerol and Glycerol-3-phosphate Uptake and Utilization/Glycerophosphoethanolamine to GlyceroneP and Ethanolamine